Cardiolipin Biosynthesis CL(14:0/14:1(11Z)/22:1(11Z)/22:1(9Z)) (SMP0007610, PW008468)

Organism: Saccharomyces cerevisiae
Category: Metabolic

Summary
The biosynthesis of cardiolipin (CL) begins in the endoplasmic reticulum. Glycerone phosphate interacts with an NADPH resulting in the release of NADP and glycerol 3-phosphate. Glycerol 3-phosphate reacts with glycerol-3-phosphate O-acyltransferase resulting in the release of 1-acyl-sn-glycerol 3-phosphate (lysophosphatidic acid or LysoPA). The resulting compound reacts with an acyl-CoA via lysophosphatidate acyltransferase, resulting in the release of a phosphatidic acid (PA or 1,2-diacyl-sn-glycerol 3-phosphate). Phosphatidic acid is transported to the mitochondrial outer membrane. Once in, it gets transported into the mitochondrial inner membrane. The phosphatidic acid reacts with cytidine triphosphate through a phosphatidate cytidyltransferase resulting in the release of a CDP-diacylglycerol (CDP-DG). The resulting compound reacts with a glycerol 3-phosphate through a CDP-diacylglycerol-glycerol-3-phosphate 3-phosphatidyltransferase resulting in the release of cytidine monophosphate and phosphatidylglycerophosphate (PGP). PGP reacts with phosphatidylglycerophosphatase GEP4 resulting in the release of phosphatidylglycerol (PG). PG reacts with a CDP-DG through a cardiolipin synthase resulting in the release of CL and cytidine monophosphate. Cardiolipin remodelling begins with the removal of an acyl chain to form 1-monolysocardiolipin (1-MLCL) via the lipase Cld1p. This is followed by the enzyme Taz1p transferring an acyl chain from a phospholipid (e.g. phosphatidylcholine) to reform cardiolipin.

Proteins
Glycerol-3-phosphate O-acyltransferase 2 (GPT2, P36148); Glycerol-3-phosphate O-acyltransferase 1 (SCT1, P32784); acyl-CoA:lyso-phospholipid acyltransferase (ALE1, Q08548); Probable 1-acyl-sn-glycerol-3-phosphate acyltransferase (SLC1, P33333); Lipase 4 (TGL4, P36165); Lysophosphatidic acid:oleoyl-CoA acyltransferase 1 (LOA1, Q06508); Lipase 5 (TGL5, Q12043); CDP-diacylglycerol--glycerol-3-phosphate 3-phosphatidyltransferase (PGS1, P25578); Phosphatidate cytidylyltransferase, mitochondrial (TAM41, P53230); Phosphatidylglycerophosphatase GEP4, mitochondrial (GEP4, P38812); Protein UPS1, mitochondrial (UPS1, Q05776); Mitochondrial distribution and morphology protein 34 (MDM34, P53083); Phosphatidate cytidylyltransferase (CDS1, P38221); Mitochondrial distribution and morphology protein 35 (MDM35, O60200); Maintenance of mitochondrial morphology protein 1 (MMM1, P41800); Mitochondrial distribution and morphology protein 10 (MDM10, P18409); Mitochondrial distribution and morphology protein 12 (MDM12, Q92328); Cardiolipin synthase (CMP-forming) (CRD1, Q07560); lipase Cldp1 (CENPK1137D_3078, N1P9W4); transacylase Taz1p (CENPK1137D_1833, N1NWI7)

Metabolites
(2E)-Hexadecenoyl-CoA; 1-MLCL(0:0/16:0/16:0/16:0); 1-palmitoylglycerol 3-phosphate; 2-MLCL(16:0/16:0/16:0/0:0); CDP-DG(14:0/14:1(11Z)); CDP-DG(16:0/16:0); CL(14:0/14:1(11Z)/22:1(11Z)/22:1(9Z)); Coenzyme A; Cytidine monophosphate; Cytidine triphosphate; Glycerol 3-phosphate; Glycerone phosphate; Hydrogen Ion; NADP; NADPH; PA(14:0/14:1(11Z)); PG(16:0/16:0); PGP(16:0/16:0); Palmityl-CoA; Phosphate; Pyrophosphate; Water

Steps
1. Hydrogen Ion + Glycerone phosphate + NADPH => NADP + Glycerol 3-phosphate
2. (2E)-Hexadecenoyl-CoA + Glycerol 3-phosphate => Coenzyme A + 1-palmitoylglycerol 3-phosphate; enzyme: Glycerol-3-phosphate O-acyltransferase (GPT2, SCT1)
3. Palmityl-CoA + 1-palmitoylglycerol 3-phosphate => Coenzyme A + PA(14:0/14:1(11Z)); enzyme: oleoyl-CoA: lysophosphatidate acyltransferase (LOA1, ALE1, TGL4, SLC1, TGL5)
4. Transport: PA(14:0/14:1(11Z)) [Mitochondrial Outer Membrane] => PA(14:0/14:1(11Z)) [Inner Membrane]; transporter: Ups1/Mdm35p heterodimer (UPS1, MDM35)
5. Transport: PA(14:0/14:1(11Z)) [Endoplasmic Reticulum] => PA(14:0/14:1(11Z)) [Mitochondrial Outer Membrane]; transporter: ERMES COMPLEX (MMM1, MDM12, MDM10, MDM34)
6. PA(14:0/14:1(11Z)) + Cytidine triphosphate + Hydrogen Ion => CDP-DG(14:0/14:1(11Z)) + Pyrophosphate; enzyme: Phosphatidate cytidylyltransferase (CDS1, TAM41); EC 2.7.7.41
7. CDP-DG(14:0/14:1(11Z)) + Glycerol 3-phosphate => Cytidine monophosphate + PGP(16:0/16:0) + Hydrogen Ion; enzyme: CDP-diacylglycerol--glycerol-3-phosphate 3-phosphatidyltransferase (PGS1); EC 2.7.8.5
8. Water + PGP(16:0/16:0) => PG(16:0/16:0) + Phosphate; enzyme: Phosphatidylglycerophosphatase GEP4, mitochondrial (GEP4); EC 3.1.3.27
9. PG(16:0/16:0) + CDP-DG(16:0/16:0) => Cytidine monophosphate + Hydrogen Ion + CL(14:0/14:1(11Z)/22:1(11Z)/22:1(9Z)); enzyme: Cardiolipin synthase (CMP-forming) (CRD1); EC 2.7.8.41
10. CL(14:0/14:1(11Z)/22:1(11Z)/22:1(9Z)) => CL(14:0/14:1(11Z)/22:1(11Z)/22:1(9Z)) (the change is not specified)
11. CL(14:0/14:1(11Z)/22:1(11Z)/22:1(9Z)) => 1-MLCL(0:0/16:0/16:0/16:0); enzyme: lipase Cldp1 (CENPK1137D_3078)
12. 1-MLCL(0:0/16:0/16:0/16:0) => 2-MLCL(16:0/16:0/16:0/0:0)
13. 2-MLCL(16:0/16:0/16:0/0:0) => 2-MLCL(16:0/16:0/16:0/0:0) (the change is not specified)
14. 2-MLCL(16:0/16:0/16:0/0:0) => CL(14:0/14:1(11Z)/22:1(11Z)/22:1(9Z)); enzyme: transacylase Taz1p (CENPK1137D_1833)